Pathway: Metabolic pathways - Campylobacter jejuni subsp. jejuni 00-6200 (part 4 of 5)
KEGG pathway cjw01100
Organism: Campylobacter jejuni subsp. jejuni 00-6200 (Prokaryotes > Bacteria > Campylobacterota > Campylobacter)
Genes are placed on KEGG's reference pathway by orthology. The organism may not use every step.

[Isoleucine biosynthesis, pyruvate => 2-oxobutanoate (module M00535, partly present)]
(3) 2-Methylmaleate <=> D-erythro-3-Methylmalate. 2-Methylmaleate + H2O <=> D-erythro-3-Methylmalate (R03898, EC 4.2.1.35). Catalysed by 3-isopropylmalate/(R)-2-methylmalate dehydratase large subunit: PJ18_08725; 3-isopropylmalate/(R)-2-methylmalate dehydratase small subunit: leuD.
(4) D-erythro-3-Methylmalate <=> 2-Oxobutanoate. 2-Oxobutanoate + CO2 + NADH + H+ <=> D-erythro-3-Methylmalate + NAD+ (R00994, EC 1.1.1.85). Catalysed by 3-isopropylmalate dehydrogenase: PJ18_08730.

[Thiamine salvage pathway, HMP/HET => TMP (module M00899, partly present)]
(1) 5-(2-Hydroxyethyl)-4-methylthiazole <=> 4-Methyl-5-(2-phosphooxyethyl)thiazole. Reaction R04448. No gene is listed for this step.
(2) New starting compound: 4-Amino-5-hydroxymethyl-2-methylpyrimidine <=> 4-Amino-2-methyl-5-(phosphooxymethyl)pyrimidine. ATP + 4-Amino-5-hydroxymethyl-2-methylpyrimidine <=> ADP + 4-Amino-2-methyl-5-(phosphooxymethyl)pyrimidine (R03471, EC 2.7.1.49). Catalysed by hydroxymethylpyrimidine/phosphomethylpyrimidine kinase: PJ18_05365.
(3) 4-Amino-2-methyl-5-(phosphooxymethyl)pyrimidine <=> 4-Amino-5-hydroxymethyl-2-methylpyrimidine diphosphate. Reaction R04509 (PJ18_05365), as in step 7 of module M00127.
(4) 4-Amino-5-hydroxymethyl-2-methylpyrimidine diphosphate + 4-Methyl-5-(2-phosphooxyethyl)thiazole <=> Thiamin monophosphate. 4-Amino-5-hydroxymethyl-2-methylpyrimidine diphosphate + 4-Methyl-5-(2-phosphooxyethyl)thiazole <=> Diphosphate + Thiamin monophosphate (R03223, EC 2.5.1.3). Catalysed by thiamine-phosphate pyrophosphorylase: PJ18_05165, PJ18_05360.

[UDP-Glc biosynthesis, Glc => UDP-Glc (module M00549, partly present)]
(1) alpha-D-Glucose <=> alpha-D-Glucose 6-phosphate. Reaction R01786 or R02189. No gene is listed for this step.
(2) alpha-D-Glucose 6-phosphate <=> D-Glucose 1-phosphate. D-Glucose 1-phosphate <=> alpha-D-Glucose 6-phosphate (R00959, EC 5.4.2.2). Catalysed by phosphomannomutase / phosphoglucomutase: PJ18_07190.
(3) D-Glucose 1-phosphate <=> UDP-glucose. UTP + D-Glucose 1-phosphate <=> Diphosphate + UDP-glucose (R00289, EC 2.7.7.9). Catalysed by UTP--glucose-1-phosphate uridylyltransferase: PJ18_07785.

[CMP-Neu5Ac biosynthesis, bacteria, UDP-GlcNAc => CMP-Neu5Ac (module M00922, partly present)]
(1) UDP-N-acetyl-alpha-D-glucosamine <=> N-Acetyl-D-mannosamine. UDP-N-acetyl-alpha-D-glucosamine + H2O <=> N-Acetyl-D-mannosamine + UDP (R00414, EC 3.2.1.183). Catalysed by UDP-N-acetylglucosamine 2-epimerase (hydrolysing): PJ18_05660.
(2) N-Acetyl-D-mannosamine <=> N-Acetylneuraminate. N-Acetylneuraminate + Orthophosphate <=> N-Acetyl-D-mannosamine + Phosphoenolpyruvate + H2O (R01804, EC 2.5.1.56). Catalysed by N-acetylneuraminate synthase: PJ18_05655.
(3) N-Acetylneuraminate <=> CMP-N-acetylneuraminate. Reaction R01117. No gene is listed for this step.

[Guanine ribonucleotide degradation, GMP => Urate (module M00959, partly present)]
(1) GMP <=> Guanosine. GMP + H2O <=> Guanosine + Orthophosphate (R01227, EC 3.1.3.5). Catalysed by 5'/3'-nucleotidase: PJ18_01400.
(2) Guanosine <=> Guanine. Guanosine + Orthophosphate <=> Guanine + alpha-D-Ribose 1-phosphate (R02147, EC 2.4.2.1). Catalysed by purine-nucleoside/S-methyl-5'-thioadenosine phosphorylase / adenosine deaminase: PJ18_06015.
(3) Guanine <=> Xanthine. Reaction R01676. No gene is listed for this step.
(4) Xanthine <=> Urate. Reaction R02103 or R02107. No gene is listed for this step.

[GDP-D-Rha biosynthesis, GDP-Man => GDP-D-Rha (module M01018, partly present)]
(1) GDP-mannose <=> GDP-4-dehydro-6-deoxy-D-mannose. Reaction R00888. No gene is listed for this step.
(2) GDP-4-dehydro-6-deoxy-D-mannose <=> GDP-6-deoxy-D-mannose. GDP-6-deoxy-D-mannose + NAD+ <=> GDP-4-dehydro-6-deoxy-D-mannose + NADH + H+ (R03397, EC 1.1.1.281). Catalysed by GDP-4-dehydro-6-deoxy-D-mannose reductase: PJ18_07310. Alternatively: GDP-6-deoxy-D-mannose + NADP+ <=> GDP-4-dehydro-6-deoxy-D-mannose + NADPH + H+ (R03399, EC 1.1.1.281). Catalysed by GDP-4-dehydro-6-deoxy-D-mannose reductase: PJ18_07310.

[Further reactions]
* 3-Oxopropanoate <=> 3-Hydroxypropanoate. 3-Hydroxypropanoate + NADP+ <=> 3-Oxopropanoate + NADPH + H+ (R09289, EC 1.1.1.-). Catalysed by 3-hydroxy acid dehydrogenase / malonic semialdehyde reductase: PJ18_04105.
* 2-Hydroxymuconate <=> gamma-Oxalocrotonate (R03966, EC 5.3.2.6). Catalysed by 4-oxalocrotonate tautomerase: PJ18_01300, PJ18_06210.
* 2-Hydroxy-5-methyl-cis,cis-muconate <=> 2-Oxo-5-methyl-cis-muconate (R05389, EC 5.3.2.6). Catalysed by 4-oxalocrotonate tautomerase: PJ18_01300, PJ18_06210.
* 2-Oxoglutarate <=> L-Glutamate. L-Glutamate + NADP+ + H2O <=> 2-Oxoglutarate + Ammonia + NADPH + H+ (R00248, EC 1.4.1.13). Catalysed by glutamate synthase (NADPH) large chain: PJ18_00035; glutamate synthase (NADPH) small chain: PJ18_00040.
* D-Erythrose 4-phosphate + Glycerone phosphate <=> Sedoheptulose 1,7-bisphosphate. Sedoheptulose 1,7-bisphosphate <=> Glycerone phosphate + D-Erythrose 4-phosphate (R01829, EC 4.1.2.13). Catalysed by fructose-bisphosphate aldolase, class II: PJ18_02985.
* L-Methionine <=> S-Adenosyl-L-methionine. Orthophosphate + Diphosphate + S-Adenosyl-L-methionine <=> ATP + L-Methionine + H2O (R00177, EC 2.5.1.6). Catalysed by S-adenosylmethionine synthetase: PJ18_05435.
* 5'-Methylthioadenosine <=> 5-Methylthio-D-ribose. 5'-Methylthioadenosine + H2O <=> Adenine + 5-Methylthio-D-ribose (R01401, EC 3.2.2.9). Catalysed by adenosylhomocysteine/aminodeoxyfutalosine nucleosidase: PJ18_00595.
* 5'-Methylthioadenosine <=> S-Methyl-5-thio-D-ribose 1-phosphate. 5'-Methylthioadenosine + Orthophosphate <=> Adenine + S-Methyl-5-thio-D-ribose 1-phosphate (R01402, EC 2.4.2.28). Catalysed by purine-nucleoside/S-methyl-5'-thioadenosine phosphorylase / adenosine deaminase: PJ18_06015.
* trans-Anhydromevalonate 5-phosphate <=> Isopentenyl phosphate. trans-Anhydromevalonate 5-phosphate <=> Isopentenyl phosphate + CO2 (R12895, EC 4.1.1.126). Catalysed by flavin prenyltransferase: PJ18_03785.
* L-Lysine <=> D-Lysine (R00460, EC 5.1.1.10). Catalysed by amino-acid racemase: PJ18_00435.
* alpha-D-Glucose 6-phosphate <=> beta-D-Glucose 6-phosphate (R02739, EC 5.3.1.9). Catalysed by glucose-6-phosphate isomerase: PJ18_07780.
* 2-Phosphoglycolate <=> Glycolate. 2-Phosphoglycolate + H2O <=> Glycolate + Orthophosphate (R01334, EC 3.1.3.18). Catalysed by phosphoglycolate phosphatase: PJ18_06100, PJ18_07505.
* Glycolate + Oxygen <=> Glyoxylate + Hydrogen peroxide (R00475, EC 1.1.3.15). Catalysed by glycolate dehydrogenase FAD-linked subunit: PJ18_05995; glycolate dehydrogenase iron-sulfur subunit: PJ18_04900.
* Demethylmenaquinol <=> Menaquinol. Demethylmenaquinol + S-Adenosyl-L-methionine <=> Menaquinol + S-Adenosyl-L-homocysteine (R09736, EC 2.1.1.163). Catalysed by demethylmenaquinone methyltransferase / 2-methoxy-6-polyprenyl-1,4-benzoquinol methylase: PJ18_01555.
* 4-Hydroxybenzoate + all-trans-Polyprenyl diphosphate <=> 4-Hydroxy-3-polyprenylbenzoate. all-trans-Polyprenyl diphosphate + 4-Hydroxybenzoate <=> 4-Hydroxy-3-polyprenylbenzoate + Diphosphate (R05000, EC 2.5.1.39). Catalysed by 4-hydroxybenzoate polyprenyltransferase: ubiA (PJ18_01160).
* 4-Hydroxy-3-polyprenylbenzoate <=> 2-Polyprenylphenol. 2-Polyprenylphenol + CO2 <=> 4-Hydroxy-3-polyprenylbenzoate (R04985, EC 4.1.1.98). Catalysed by 4-hydroxy-3-polyprenylbenzoate decarboxylase: PJ18_02715; flavin prenyltransferase: PJ18_03785.
* 2-Methoxy-6-all-trans-polyprenyl-1,4-benzoquinol <=> 5-Methoxy-2-methyl-3-(all-trans-polyprenyl)benzene-1,4-diol. S-Adenosyl-L-methionine + 2-Methoxy-6-all-trans-polyprenyl-1,4-benzoquinol <=> S-Adenosyl-L-homocysteine + 5-Methoxy-2-methyl-3-(all-trans-polyprenyl)benzene-1,4-diol (R09737, EC 2.1.1.201). Catalysed by demethylmenaquinone methyltransferase / 2-methoxy-6-polyprenyl-1,4-benzoquinol methylase: PJ18_01555.
* Coproporphyrin III <=> Fe-coproporphyrin III. Fe-coproporphyrin III + 2 H+ <=> Coproporphyrin III + Fe2+ (R11329, EC 4.99.1.9). Catalysed by protoporphyrin/coproporphyrin ferrochelatase: PJ18_02505.
* Nicotinate D-ribonucleotide <=> Deamino-NAD+. ATP + Nicotinate D-ribonucleotide <=> Diphosphate + Deamino-NAD+ (R03005, EC 2.7.7.18). Catalysed by nicotinate-nucleotide adenylyltransferase: PJ18_07175.
* Deamino-NAD+ <=> NAD+. ATP + Deamino-NAD+ + Ammonia <=> AMP + Diphosphate + NAD+ (R00189, EC 6.3.1.5). Catalysed by NAD+ synthase: PJ18_03995.
* (Z)-But-2-ene-1,2,3-tricarboxylate <=> (2S,3R)-3-Hydroxybutane-1,2,3-tricarboxylate. (2S,3R)-3-Hydroxybutane-1,2,3-tricarboxylate <=> (Z)-But-2-ene-1,2,3-tricarboxylate + H2O (R04425, EC 4.2.1.99). Catalysed by aconitate hydratase 2 / 2-methylisocitrate dehydratase: PJ18_04115.
* L-Leucine <=> 4-Methyl-2-oxopentanoate. L-Leucine + 2-Oxoglutarate <=> 4-Methyl-2-oxopentanoate + L-Glutamate (R01090, EC 2.6.1.42). Catalysed by branched-chain amino acid aminotransferase: PJ18_01295.
* D-Mannose 6-phosphate <=> D-Mannose 1-phosphate (R01818, EC 5.4.2.8). Catalysed by phosphomannomutase / phosphoglucomutase: PJ18_07190.
* Oxaloacetate <=> L-Aspartate. L-Aspartate + 2-Oxoglutarate <=> Oxaloacetate + L-Glutamate (R00355, EC 2.6.1.1). Catalysed by aspartate aminotransferase: PJ18_03755.
* Anthraniloyl-CoA <=> 2-Methylquinolin-4-ol. Anthraniloyl-CoA + 2 Malonyl-CoA <=> 2-Methylquinolin-4-ol + 3 CO2 + 3 CoA (R12049, EC 2.3.1.-). Catalysed by acyl carrier protein: PJ18_02180, PJ18_06715.
* Indoleglycerol phosphate <=> Indole. Indoleglycerol phosphate <=> Indole + D-Glyceraldehyde 3-phosphate (R02340, EC 4.2.1.20). Catalysed by tryptophan synthase alpha chain: PJ18_01695; tryptophan synthase beta chain: PJ18_01690.
* Acetate <=> Acetyl-CoA. ATP + Acetate + CoA <=> AMP + Diphosphate + Acetyl-CoA (R00235, EC 6.2.1.1). Catalysed by acetyl-CoA synthetase: PJ18_07790.
* 5,10-Methylenetetrahydrofolate <=> 5-Methyltetrahydrofolate. 5-Methyltetrahydrofolate + NAD+ <=> 5,10-Methylenetetrahydrofolate + NADH + H+ (R07168, EC 1.5.1.54). Catalysed by methylenetetrahydrofolate reductase (NADH): PJ18_05940.
* 5-Hydroxyisourate <=> 5-Hydroxy-2-oxo-4-ureido-2,5-dihydro-1H-imidazole-5-carboxylate. 5-Hydroxyisourate + H2O <=> 5-Hydroxy-2-oxo-4-ureido-2,5-dihydro-1H-imidazole-5-carboxylate (R06601, EC 3.5.2.17). Catalysed by 5-hydroxyisourate hydrolase: PJ18_03535.
* L-Threonine <=> 2-Oxobutanoate. L-Threonine <=> 2-Oxobutanoate + Ammonia (R00996, EC 4.3.1.19). Catalysed by threonine dehydratase: PJ18_04080.
* S-Adenosyl-L-homocysteine <=> S-Ribosyl-L-homocysteine. S-Adenosyl-L-homocysteine + H2O <=> S-Ribosyl-L-homocysteine + Adenine (R00194, EC 3.2.2.9). Catalysed by adenosylhomocysteine/aminodeoxyfutalosine nucleosidase: PJ18_00595.
* S-Ribosyl-L-homocysteine <=> L-Homocysteine. S-Ribosyl-L-homocysteine <=> (S)-4,5-Dihydroxypentane-2,3-dione + L-Homocysteine (R01291, EC 4.4.1.21). Catalysed by S-ribosylhomocysteine lyase: PJ18_05920.
* 7,8-Dihydroneopterin 3'-triphosphate <=> 6-Pyruvoyltetrahydropterin. 7,8-Dihydroneopterin 3'-triphosphate <=> 6-Pyruvoyltetrahydropterin + Triphosphate (R04286, EC 4.2.3.12). Catalysed by 6-pyruvoyltetrahydropterin/6-carboxytetrahydropterin synthase: PJ18_01185.
* N-Acetyl-D-mannosamine 6-phosphate <=> N-Acetylneuraminate 9-phosphate. N-Acetylneuraminate 9-phosphate + Orthophosphate <=> N-Acetyl-D-mannosamine 6-phosphate + Phosphoenolpyruvate + H2O (R04435, EC 2.5.1.56). Catalysed by N-acetylneuraminate synthase: PJ18_05655.
* 6-Amino-6-deoxyfutalosine <=> Futalosine. 6-Amino-6-deoxyfutalosine + H2O <=> Futalosine + Ammonia (R10695, EC 3.5.4.40). Catalysed by aminodeoxyfutalosine deaminase: PJ18_00350.
* Ammonia <=> L-Glutamine. ATP + L-Glutamate + Ammonia <=> ADP + Orthophosphate + L-Glutamine (R00253, EC 6.3.1.2). Catalysed by glutamine synthetase: PJ18_03455.
* (2R)-3-Sulfolactate <=> 3-Sulfopyruvate. (2R)-3-Sulfolactate + NAD+ <=> 3-Sulfopyruvate + NADH + H+ (R07136, EC 1.1.1.37). Catalysed by malate dehydrogenase: PJ18_02645.
* D-Altronate <=> 2-Dehydro-3-deoxy-D-gluconate. D-Altronate <=> 2-Dehydro-3-deoxy-D-gluconate + H2O (R01540, EC 4.2.1.7). Catalysed by altronate dehydratase small subunit: PJ18_02400; altronate dehydratase large subunit: PJ18_02405.
* 1-Dephospho-KDO2-lipid A <=> 1-PEtN-KDO2-lipid A. Phosphatidylethanolamine + 1-Dephospho-KDO2-lipid A <=> Diacylglycerol + 1-PEtN-KDO2-lipid A (R12202, EC 2.7.8.43). Catalysed by lipid A ethanolaminephosphotransferase: PJ18_00760.
* L-Serine <=> Pyruvate. L-Serine <=> Pyruvate + Ammonia (R00220, EC 4.3.1.17, 4.3.1.19). Catalysed by L-serine dehydratase: PJ18_08225; threonine dehydratase: PJ18_04080.
* 8-Amino-7-(carboxyamino)nonanoate <=> Dethiobiotin. 8-Amino-7-(carboxyamino)nonanoate + ATP <=> Dethiobiotin + ADP + Orthophosphate (R12934, EC 6.3.3.3). Catalysed by dethiobiotin synthetase: PJ18_01475.
* UDP-2-acetamido-2-deoxy-alpha-D-ribo-hex-3-uluronate <=> UDP-2-acetamido-3-amino-2,3-dideoxy-alpha-D-glucuronate. UDP-2-acetamido-2-deoxy-alpha-D-ribo-hex-3-uluronate + L-Glutamate <=> UDP-2-acetamido-3-amino-2,3-dideoxy-alpha-D-glucuronate + 2-Oxoglutarate (R10141, EC 2.6.1.98). Catalysed by UDP-2-acetamido-2-deoxy-ribo-hexuluronate aminotransferase: PJ18_02515.
* 1D-myo-Inositol 3-phosphate <=> myo-Inositol. 1D-myo-Inositol 3-phosphate + H2O <=> myo-Inositol + Orthophosphate (R01187, EC 3.1.3.25). Catalysed by myo-inositol-1(or 4)-monophosphatase: PJ18_00650.
* L-Arginine <=> Agmatine. L-Arginine <=> Agmatine + CO2 (R00566, EC 4.1.1.19). Catalysed by arginine decarboxylase: PJ18_03765.
* (S)-Malate <=> Pyruvate + CO2. (S)-Malate + NADP+ <=> Pyruvate + CO2 + NADPH + H+ (R00216, EC 1.1.1.40). Catalysed by malate dehydrogenase (oxaloacetate-decarboxylating)(NADP+): PJ18_06635.
* Sulfate <=> Adenylyl sulfate. ATP + Sulfate <=> Diphosphate + Adenylyl sulfate (R00529, EC 2.7.7.4). Catalysed by sulfate adenylyltransferase: PJ18_08130.
* UDP-alpha-D-galactose <=> UDP-glucose. UDP-glucose <=> UDP-alpha-D-galactose (R00291, EC 5.1.3.2). Catalysed by UDP-glucose 4-epimerase: PJ18_05610.
* 1-Acyl-sn-glycerol 3-phosphate <=> Phosphatidate. Phosphatidate + CoA <=> 1-Acyl-sn-glycerol 3-phosphate + Acyl-CoA (R02241, EC 2.3.1.51). Catalysed by 1-acyl-sn-glycerol-3-phosphate acyltransferase: PJ18_02570.
* dTDP-4-oxo-6-deoxy-D-glucose <=> dTDP-4-dehydro-beta-L-rhamnose (R06514, EC 5.1.3.13). Catalysed by dTDP-4-dehydrorhamnose 3,5-epimerase: PJ18_07320.
* (S)-1-Pyrroline-5-carboxylate <=> L-Proline. L-Proline + NAD+ <=> (S)-1-Pyrroline-5-carboxylate + NADH + H+ (R01248, EC 1.5.1.2). Catalysed by pyrroline-5-carboxylate reductase: PJ18_05335.
* Prephenate <=> Phenylpyruvate. Prephenate <=> Phenylpyruvate + H2O + CO2 (R01373, EC 4.2.1.51). Catalysed by chorismate mutase / prephenate dehydratase: PJ18_01515.
* Phenylpyruvate <=> L-Phenylalanine. L-Phenylalanine + 2-Oxoglutarate <=> Phenylpyruvate + L-Glutamate (R00694, EC 2.6.1.1, 2.6.1.9). Catalysed by aspartate aminotransferase: PJ18_03755; histidinol-phosphate aminotransferase: PJ18_01520.
* L-Ornithine <=> D-Ornithine (R00672, EC 5.1.1.10). Catalysed by amino-acid racemase: PJ18_00435.
* L-Arogenate <=> L-Phenylalanine. L-Arogenate <=> L-Phenylalanine + H2O + CO2 (R00691, EC 4.2.1.51). Catalysed by chorismate mutase / prephenate dehydratase: PJ18_01515.
* D-Glucose 1-phosphate <=> D-Glucose 6-phosphate (R08639, EC 5.4.2.2). Catalysed by phosphomannomutase / phosphoglucomutase: PJ18_07190.
* Thiosulfate <=> Tetrathionate. 2 Thiosulfate + 2 Ferricytochrome c <=> Tetrathionate + 2 Ferrocytochrome c (R00029, EC 1.8.2.2). Catalysed by thiosulfate dehydrogenase: PJ18_04295.
* GDP-4-dehydro-6-deoxy-D-mannose <=> GDP-L-fucose. GDP-L-fucose + NADP+ <=> GDP-4-dehydro-6-deoxy-D-mannose + NADPH + H+ (R05692, EC 1.1.1.271). Catalysed by GDP-L-fucose synthase: PJ18_07315.
* Ubiquinone + NADH + H+ => Ubiquinol + NAD+. Ubiquinone + NADH + H+ + 4 H+ <=> Ubiquinol + NAD+ + 4 H+ (R11945, EC 7.1.1.2). Catalysed by NADH-quinone oxidoreductase subunit A: PJ18_07975; NADH-quinone oxidoreductase subunit B: PJ18_07970; NADH-quinone oxidoreductase subunit C: PJ18_07965; NADH-quinone oxidoreductase subunit D: PJ18_07960; NADH-quinone oxidoreductase subunit E: PJ18_07955; NADH-quinone oxidoreductase subunit F: PJ18_07950; NADH-quinone oxidoreductase subunit G: PJ18_07945; NADH-quinone oxidoreductase subunit H: PJ18_07940; NADH-quinone oxidoreductase subunit I: PJ18_07935; NADH-quinone oxidoreductase subunit J: PJ18_07930; NADH-quinone oxidoreductase subunit K: PJ18_07925; NADH-quinone oxidoreductase subunit L: PJ18_07920; NADH-quinone oxidoreductase subunit M: PJ18_07915; NADH-quinone oxidoreductase subunit N: PJ18_07910.
* D-Ribose 5-phosphate <=> 5-Phospho-alpha-D-ribose 1-diphosphate. ATP + D-Ribose 5-phosphate <=> AMP + 5-Phospho-alpha-D-ribose 1-diphosphate (R01049, EC 2.7.6.1). Catalysed by ribose-phosphate pyrophosphokinase: PJ18_04505.
* Malonyl-[acyl-carrier protein] + Hexadecanoyl-[acp] <=> 3-Oxostearoyl-[acp]. Hexadecanoyl-[acp] + Malonyl-[acyl-carrier protein] <=> 3-Oxostearoyl-[acp] + Acyl-carrier protein + CO2 (R07762, EC 2.3.1.179). Catalysed by 3-oxoacyl-[acyl-carrier-protein] synthase II: PJ18_02185.
* 3-Oxostearoyl-[acp] <=> (3R)-3-Hydroxyoctadecanoyl-[acyl-carrier protein]. 3-Oxostearoyl-[acp] + NADPH + H+ <=> (3R)-3-Hydroxyoctadecanoyl-[acyl-carrier protein] + NADP+ (R07763, EC 1.1.1.100). Catalysed by 3-oxoacyl-[acyl-carrier protein] reductase: PJ18_02150.
* (3R)-3-Hydroxyoctadecanoyl-[acyl-carrier protein] <=> (2E)-Octadecenoyl-[acp]. (3R)-3-Hydroxyoctadecanoyl-[acyl-carrier protein] <=> (2E)-Octadecenoyl-[acp] + H2O (R07764, EC 2.3.1.-, 4.2.1.-). Catalysed by 3-hydroxyacyl-[acyl-carrier-protein] dehydratase: PJ18_01315.
* (2E)-Octadecenoyl-[acp] <=> Octadecanoyl-[acyl-carrier protein]. (2E)-Octadecenoyl-[acp] + NADH + H+ <=> Octadecanoyl-[acyl-carrier protein] + NAD+ (R07765, EC 1.3.1.9). Catalysed by enoyl-[acyl-carrier protein] reductase I: PJ18_07155.
* CoA <=> Acyl-carrier protein. CoA + Apo-[acyl-carrier protein] <=> Adenosine 3',5'-bisphosphate + Acyl-carrier protein (R01625, EC 2.7.8.7). Catalysed by holo-[acyl-carrier protein] synthase: PJ18_07200.
* Propanoyl-CoA <=> Propanoyl phosphate. Propanoyl-CoA + Orthophosphate <=> Propanoyl phosphate + CoA (R00921, EC 2.3.1.8). Catalysed by phosphate acetyltransferase: PJ18_03400.
* Fumarate <=> L-Aspartate. L-Aspartate <=> Fumarate + Ammonia (R00490, EC 4.3.1.1). Catalysed by aspartate ammonia-lyase: aspA (PJ18_00445).
* L-Glutamate <=> L-Glutamine. L-Glutamine + H2O <=> L-Glutamate + Ammonia (R00256, EC 3.5.1.2, 6.3.5.5). Catalysed by carbamoyl-phosphate synthase large subunit: carB; carbamoyl-phosphate synthase small subunit: PJ18_07590; phosphoribosylformylglycinamidine synthase subunit PurQ / glutaminase: PJ18_02560.
* L-Glutamate <=> D-Glutamate (R00260, EC 5.1.1.3). Catalysed by glutamate racemase: PJ18_08365.
* 2-Oxoglutarate <=> L-Glutamate. 2 L-Glutamate + NADP+ <=> L-Glutamine + 2-Oxoglutarate + NADPH + H+ (R00114, EC 1.4.1.13). Catalysed by glutamate synthase (NADPH) large chain: PJ18_00035; glutamate synthase (NADPH) small chain: PJ18_00040.
* L-Glutamate <=> (S)-1-Pyrroline-5-carboxylate. (S)-1-Pyrroline-5-carboxylate + NAD+ + 2 H2O <=> L-Glutamate + NADH + H+ (R00707, EC 1.2.1.88). Catalysed by RHH-type transcriptional regulator, proline utilization regulon repressor / proline dehydrogenase / delta 1-pyrroline-5-carboxylate dehydrogenase: PJ18_07635.
* (4R)-4-Hydroxy-2-oxoglutarate <=> L-erythro-4-Hydroxyglutamate. L-erythro-4-Hydroxyglutamate + 2-Oxoglutarate <=> (4R)-4-Hydroxy-2-oxoglutarate + L-Glutamate (R05052, EC 2.6.1.1). Catalysed by aspartate aminotransferase: PJ18_03755.
* L-erythro-4-Hydroxyglutamate <=> L-1-Pyrroline-3-hydroxy-5-carboxylate. L-1-Pyrroline-3-hydroxy-5-carboxylate + NAD+ + 2 H2O <=> L-erythro-4-Hydroxyglutamate + NADH + H+ (R04444, EC 1.2.1.88). Catalysed by RHH-type transcriptional regulator, proline utilization regulon repressor / proline dehydrogenase / delta 1-pyrroline-5-carboxylate dehydrogenase: PJ18_07635.
* L-erythro-4-Hydroxyglutamate <=> L-1-Pyrroline-3-hydroxy-5-carboxylate. L-1-Pyrroline-3-hydroxy-5-carboxylate + NADP+ + 2 H2O <=> L-erythro-4-Hydroxyglutamate + NADPH + H+ (R04445, EC 1.2.1.88). Catalysed by RHH-type transcriptional regulator, proline utilization regulon repressor / proline dehydrogenase / delta 1-pyrroline-5-carboxylate dehydrogenase: PJ18_07635.
* L-erythro-4-Hydroxyglutamate <=> L-4-Hydroxyglutamate semialdehyde. L-erythro-4-Hydroxyglutamate + NADH + H+ <=> L-4-Hydroxyglutamate semialdehyde + NAD+ + H2O (R05051, EC 1.2.1.88). Catalysed by RHH-type transcriptional regulator, proline utilization regulon repressor / proline dehydrogenase / delta 1-pyrroline-5-carboxylate dehydrogenase: PJ18_07635.
* Glyoxylate <=> Glycolate. Glycolate + Acceptor <=> Glyoxylate + Reduced acceptor (R00476, EC 1.1.99.14). Catalysed by glycolate dehydrogenase FAD-linked subunit: PJ18_05995; glycolate dehydrogenase iron-sulfur subunit: PJ18_04900.
* Glycolaldehyde <=> Glycolate. Glycolaldehyde + NAD+ + H2O <=> Glycolate + NADH + H+ (R01333, EC 1.2.1.21). Catalysed by lactaldehyde dehydrogenase / glycolaldehyde dehydrogenase: PJ18_02435.
* alpha-Aminopropiononitrile <=> Alanine. alpha-Aminopropiononitrile + 2 H2O <=> Alanine + Ammonia (R03542, EC 3.5.5.1). Catalysed by nitrilase: PJ18_05230.
* gamma-Amino-gamma-cyanobutanoate <=> Glutamate. gamma-Amino-gamma-cyanobutanoate + 2 H2O <=> Glutamate + Ammonia (R01887, EC 3.5.5.1). Catalysed by nitrilase: PJ18_05230.
* Acetate <=> Acetyl adenylate. ATP + Acetate <=> Diphosphate + Acetyl adenylate (R00316, EC 6.2.1.1). Catalysed by acetyl-CoA synthetase: PJ18_07790.
* Acetyl adenylate <=> Acetyl-CoA. Acetyl adenylate + CoA <=> AMP + Acetyl-CoA (R00236, EC 6.2.1.1). Catalysed by acetyl-CoA synthetase: PJ18_07790.
* Methylglyoxal <=> Pyruvate. Methylglyoxal + NAD+ + H2O <=> Pyruvate + NADH + H+ (R00203, EC 1.2.1.22). Catalysed by lactaldehyde dehydrogenase / glycolaldehyde dehydrogenase: PJ18_02435.
* Pyruvate <=> (R)-Lactate. (R)-Lactate + Acceptor <=> Pyruvate + Reduced acceptor (R00297, EC 1.1.99.6). Catalysed by D-lactate dehydrogenase: PJ18_08005.
* Pyruvate <=> (S)-Lactate. (S)-Lactate + NAD+ <=> Pyruvate + NADH + H+ (R00703, EC 1.1.1.27). Catalysed by L-lactate dehydrogenase: PJ18_05765.
* Pyruvate <=> L-Cysteine. L-Cysteine + H2O <=> Hydrogen sulfide + Pyruvate + Ammonia (R00782, EC 4.4.1.13). Catalysed by cysteine-S-conjugate beta-lyase: PJ18_07125.
* L-Cystine <=> Thiocysteine. L-Cystine + H2O <=> Pyruvate + Ammonia + Thiocysteine (R02408, EC 4.4.1.13). Catalysed by cysteine-S-conjugate beta-lyase: PJ18_07125.
* L-Cysteate <=> 3-Sulfopyruvate. L-Cysteate + 2-Oxoglutarate <=> 3-Sulfopyruvate + L-Glutamate (R02433, EC 2.6.1.1). Catalysed by aspartate aminotransferase: PJ18_03755.
* D-Alanine <=> D-Alanyl-D-alanine. ATP + 2 D-Alanine <=> ADP + Orthophosphate + D-Alanyl-D-alanine (R01150, EC 6.3.2.4). Catalysed by D-alanine-D-alanine ligase: PJ18_03935.
* L-Cysteine <=> D-Cysteine (R00903, EC 5.1.1.10). Catalysed by amino-acid racemase: PJ18_00435.
* 3-Sulfinylpyruvate <=> 3-Sulfino-L-alanine. 3-Sulfino-L-alanine + 2-Oxoglutarate <=> 3-Sulfinylpyruvate + L-Glutamate (R02619, EC 2.6.1.1). Catalysed by aspartate aminotransferase: PJ18_03755.
* L-Cysteine + [Enzyme]-cysteine <=> [Enzyme]-S-sulfanylcysteine. [Enzyme]-cysteine + L-Cysteine <=> [Enzyme]-S-sulfanylcysteine + L-Alanine (R07460, EC 2.8.1.7). Catalysed by cysteine desulfurase: PJ18_00835.
* Mercaptopyruvate <=> L-Cysteine. L-Cysteine + 2-Oxoglutarate <=> Mercaptopyruvate + Glutamate (R00896, EC 2.6.1.1). Catalysed by aspartate aminotransferase: PJ18_03755.
* Phosphoenolpyruvate <=> Pyruvate. Nucleoside triphosphate + Pyruvate <=> NDP + Phosphoenolpyruvate (R02320, EC 2.7.1.40). Catalysed by pyruvate kinase: PJ18_01905.
* D-Glutamate <=> D-Glutamine. D-Glutamine + H2O <=> D-Glutamate + Ammonia (R01579, EC 3.5.1.2). Catalysed by phosphoribosylformylglycinamidine synthase subunit PurQ / glutaminase: PJ18_02560.
* L-Glutamine <=> D-Glutamine (R00579, EC 5.1.1.10). Catalysed by amino-acid racemase: PJ18_00435.
* (9Z,12Z,15Z)-Octadecatrienoic acid <=> Phosphatidylcholine. Phosphatidylcholine + H2O <=> 1-Acyl-sn-glycero-3-phosphocholine + (9Z,12Z,15Z)-Octadecatrienoic acid (R07859, EC 3.1.1.4). Catalysed by phospholipase A1/A2: PJ18_06935.
* (9Z,12Z,15Z)-Octadecatrienoic acid <=> Phosphatidylcholine. Phosphatidylcholine + H2O <=> 2-Acyl-sn-glycero-3-phosphocholine + (9Z,12Z,15Z)-Octadecatrienoic acid (R07860, EC 3.1.1.32). Catalysed by phospholipase A1/A2: PJ18_06935.
* Itaconate <=> Itaconyl-CoA. ATP + Itaconate + CoA <=> ADP + Orthophosphate + Itaconyl-CoA (R02404, EC 6.2.1.5). Catalysed by succinyl-CoA synthetase alpha subunit: PJ18_02655; succinyl-CoA synthetase beta subunit: sucC.
* GTP <=> Guanosine 3'-diphosphate 5'-triphosphate. ATP + GTP <=> AMP + Guanosine 3'-diphosphate 5'-triphosphate (R00429, EC 2.7.6.5). Catalysed by GTP diphosphokinase / guanosine-3',5'-bis(diphosphate) 3'-diphosphatase: PJ18_06295.
* Guanosine 3'-diphosphate 5'-triphosphate <=> Guanosine 3',5'-bis(diphosphate). Guanosine 3'-diphosphate 5'-triphosphate + H2O <=> Guanosine 3',5'-bis(diphosphate) + Orthophosphate (R03409, EC 3.6.1.11, 3.6.1.40). Catalysed by exopolyphosphatase / guanosine-5'-triphosphate,3'-diphosphate pyrophosphatase: PJ18_01715, PJ18_06120.
* Guanosine 3',5'-bis(diphosphate) <=> GDP. Guanosine 3',5'-bis(diphosphate) + H2O <=> GDP + Diphosphate (R00336, EC 3.1.7.2). Catalysed by GTP diphosphokinase / guanosine-3',5'-bis(diphosphate) 3'-diphosphatase: PJ18_06295.
* GDP <=> GTP. GTP + Pyruvate <=> GDP + Phosphoenolpyruvate (R00430, EC 2.7.1.40). Catalysed by pyruvate kinase: PJ18_01905.
* 3',5'-Cyclic GMP <=> GMP. 3',5'-Cyclic GMP + H2O <=> GMP (R01234, EC 3.1.4.17). Catalysed by 3',5'-cyclic-nucleotide phosphodiesterase: PJ18_04320.
* Guanine <=> GMP. GMP + Diphosphate <=> Guanine + 5-Phospho-alpha-D-ribose 1-diphosphate (R01229, EC 2.4.2.22). Catalysed by xanthine phosphoribosyltransferase: PJ18_07030.
* Xanthine <=> Xanthosine 5'-phosphate. Xanthosine 5'-phosphate + Diphosphate <=> Xanthine + 5-Phospho-alpha-D-ribose 1-diphosphate (R02142, EC 2.4.2.22). Catalysed by xanthine phosphoribosyltransferase: PJ18_07030.
* Xanthosine 5'-phosphate <=> Xanthosine. Xanthosine 5'-phosphate + H2O <=> Xanthosine + Orthophosphate (R02719, EC 3.1.3.5). Catalysed by 5'/3'-nucleotidase: PJ18_01400.
* dGTP <=> dGMP. dGTP + H2O <=> dGMP + Diphosphate (R01855, EC 3.6.1.-). Catalysed by XTP/dITP diphosphohydrolase: PJ18_07050.
* Deoxyguanosine <=> dGMP. dGMP + H2O <=> Deoxyguanosine + Orthophosphate (R01968, EC 3.1.3.5). Catalysed by 5'/3'-nucleotidase: PJ18_01400.
* Tetrahydrofolate <=> 10-Formyltetrahydrofolate. 10-Formyltetrahydrofolate + H2O <=> Formate + Tetrahydrofolate (R00944, EC 3.5.1.10). Catalysed by formyltetrahydrofolate deformylase: PJ18_03895.
* Folinic acid <=> 5,10-Methenyltetrahydrofolate. ATP + Folinic acid + H+ <=> ADP + Orthophosphate + 5,10-Methenyltetrahydrofolate (R02301, EC 6.3.3.2). Catalysed by 5-formyltetrahydrofolate cyclo-ligase: PJ18_05970.
* Tetrahydrofolate <=> 10-Formyltetrahydrofolate. L-Methionyl-tRNA + 10-Formyltetrahydrofolate <=> Tetrahydrofolate + N-Formylmethionyl-tRNA (R03940, EC 2.1.2.9). Catalysed by methionyl-tRNA formyltransferase: PJ18_00500.
* Tetrahydrofolate <=> 5,10-Methenyltetrahydrofolate. 5'-Phosphoribosylglycinamide + 5,10-Methenyltetrahydrofolate + H2O <=> 5'-Phosphoribosyl-N-formylglycinamide + Tetrahydrofolate (R04326, EC 2.1.2.2). Catalysed by phosphoribosylglycinamide formyltransferase 1: PJ18_01050.
* Adenylyl sulfate <=> P1,P4-Bis(5'-adenosyl)tetraphosphate. Adenylyl sulfate + ATP <=> Sulfate + P1,P4-Bis(5'-adenosyl)tetraphosphate (R01618, EC 2.7.7.53). Catalysed by ATP adenylyltransferase: PJ18_02485.
* Adenosine <=> Adenine. Adenosine + Orthophosphate <=> Adenine + alpha-D-Ribose 1-phosphate (R01561, EC 2.4.2.1). Catalysed by purine-nucleoside/S-methyl-5'-thioadenosine phosphorylase / adenosine deaminase: PJ18_06015.
* AMP <=> Adenine. AMP + Diphosphate <=> Adenine + 5-Phospho-alpha-D-ribose 1-diphosphate (R00190, EC 2.4.2.7). Catalysed by adenine phosphoribosyltransferase: PJ18_04550.
* P1,P4-Bis(5'-adenosyl)tetraphosphate <=> ADP. ADP + ATP <=> Orthophosphate + P1,P4-Bis(5'-adenosyl)tetraphosphate (R00126, EC 2.7.7.53). Catalysed by ATP adenylyltransferase: PJ18_02485.
* 3',5'-Cyclic AMP <=> AMP. 3',5'-Cyclic AMP + H2O <=> AMP (R00191, EC 3.1.4.17). Catalysed by 3',5'-cyclic-nucleotide phosphodiesterase: PJ18_04320.
* dATP <=> dADP. dATP + Pyruvate <=> dADP + Phosphoenolpyruvate (R01138, EC 2.7.1.40). Catalysed by pyruvate kinase: PJ18_01905.
* dADP <=> dAMP. ATP + dAMP <=> ADP + dADP (R01547, EC 2.7.4.3). Catalysed by adenylate kinase: PJ18_03185.
* dAMP <=> Deoxyadenosine. dAMP + H2O <=> Deoxyadenosine + Orthophosphate (R02088, EC 3.1.3.5). Catalysed by 5'/3'-nucleotidase: PJ18_01400.
* 1-(5'-Phosphoribosyl)-5-amino-4-imidazolecarboxamide <=> 5-Amino-4-imidazolecarboxyamide. 1-(5'-Phosphoribosyl)-5-amino-4-imidazolecarboxamide + Diphosphate <=> 5-Amino-4-imidazolecarboxyamide + 5-Phospho-alpha-D-ribose 1-diphosphate (R04378, EC 2.4.2.7). Catalysed by adenine phosphoribosyltransferase: PJ18_04550.
* Dimethylallyl diphosphate <=> tRNA containing 6-isopentenyladenosine. Dimethylallyl diphosphate + tRNA adenine <=> Diphosphate + tRNA containing 6-isopentenyladenosine (R01122, EC 2.5.1.75). Catalysed by tRNA dimethylallyltransferase: PJ18_01155.
* D-Fructose 1-phosphate <=> Glycerone phosphate. D-Fructose 1-phosphate <=> Glycerone phosphate + D-Glyceraldehyde (R02568, EC 4.1.2.13). Catalysed by fructose-bisphosphate aldolase, class II: PJ18_02985.
